# Naphthalene degradation - Acinetobacter sp. NCu2D-2
KEGG pathway aciu00626
Organism: Acinetobacter sp. NCu2D-2 (Prokaryotes > Bacteria > other Gammaproteobacteria > Acinetobacter)
Projected from a reference pathway through KEGG orthologs, so not all of it need apply to this organism.
Class: Metabolism > Xenobiotics biodegradation and metabolism

Reactions:
* 1-Hydroxymethylnaphthalene => 1-Naphthaldehyde. 1-Hydroxymethylnaphthalene + NAD+ <=> 1-Naphthaldehyde + NADH + H+ (R06917, EC 1.1.1.1). Catalysed by alcohol dehydrogenase: A3K93_06865, A3K93_08805; S-(hydroxymethyl)glutathione dehydrogenase / alcohol dehydrogenase: A3K93_06125.
* (2-Naphthyl)methanol => 2-Naphthaldehyde. (2-Naphthyl)methanol + NAD+ <=> 2-Naphthaldehyde + NADH + H+ (R06927, EC 1.1.1.1). Catalysed by alcohol dehydrogenase: A3K93_06865, A3K93_08805; S-(hydroxymethyl)glutathione dehydrogenase / alcohol dehydrogenase: A3K93_06125.
